Streptococcus_pneumoniae_R6_SEED_model (yw595/SEED): Polyamine Metabolism
Organism: Streptococcus pneumoniae R6
5 reactions and 5 genes.

- L-Arginine + H+ -> CO2 + Agmatine in the cytosol. L-Arginine carboxy-lyase (EC 4.1.1.19), encoded by peg.816.
- H2O + Agmatine -> NH3 + N-Carbamoylputrescine in the cytosol. Agmatine iminohydrolase (EC 3.5.3.12), encoded by peg.822.
- H2O + 2 H+ + N-Carbamoylputrescine -> CO2 + NH3 + Putrescine in the cytosol. N-Carbamoylputrescine amidohydrolase (EC 3.5.1.53), encoded by peg.823.
- Putrescine + S-Adenosylmethioninamine <-> H+ + 5-Methylthioadenosine + Spermidine in the cytosol. S-Adenosylmethioninamine:putrescine 3-aminopropyltransferase (EC 2.5.1.16), encoded by peg.819.
- H2O + 5-Methylthioadenosine <-> Adenine + 5-Methylthio-D-ribose in the cytosol. Methylthioadenosine methylthioribohydrolase (EC 3.2.2.9), encoded by peg.894.